One subsystem of SGB_006 (petemeng/metagenomics-best-practices), a genome-scale metabolic model of an organism or community that the file does not name: 5 reactions and 9 genes.

- H2O + L-Methionine -> NH3 + MTTL + 2-Oxobutyrate in the cytosol. L-methionine methanethiol-lyase (deaminating;2-oxobutanoate-forming) (EC 4.4.1.11), encoded by SGB_006__k141_37740_1 or SGB_006__k141_43602_2 or SGB_006__k141_53070_2 or SGB_006__k141_55943_1 or SGB_006__k141_57235_3.
- H2O + Selenomethionine <-> NH3 + 2-Oxobutyrate + Methaneselenol in the cytosol. Selenomethionine methanethiol-lyase (deaminating) (EC 4.4.1.1, 4.4.1.28), encoded by SGB_006__k141_19411_4 or SGB_006__k141_21056_3 or SGB_006__k141_37740_1 or SGB_006__k141_41346_4 or SGB_006__k141_43602_2 or SGB_006__k141_53070_2 or SGB_006__k141_55943_1 or SGB_006__k141_564_2 or SGB_006__k141_57235_3.
- L-Methionine <-> MTTL + 2-Aminobut-2-enoate in the cytosol. L-methionine methanethiol-lyase (EC 4.4.1.11), encoded by SGB_006__k141_37740_1 or SGB_006__k141_43602_2 or SGB_006__k141_53070_2 or SGB_006__k141_55943_1 or SGB_006__k141_57235_3.
- H2O + 2-Aminobut-2-enoate -> NH3 + 2-Oxobutyrate in the cytosol. 2-Aminobut-2-enoate aminohydrolase (spontaneous) (EC 4.4.1.1, 4.4.1.28), encoded by SGB_006__k141_19411_4 or SGB_006__k141_21056_3 or SGB_006__k141_37740_1 or SGB_006__k141_41346_4 or SGB_006__k141_43602_2 or SGB_006__k141_53070_2 or SGB_006__k141_55943_1 or SGB_006__k141_564_2 or SGB_006__k141_57235_3.
- H2O + 2-iminiopropanoate -> Pyruvate + NH3 in the cytosol. 2-iminopropanoate deaminase (EC 3.5.99.10), no gene assigned.

Genes: SGB_006__k141_37740_1, SGB_006__k141_43602_2, SGB_006__k141_53070_2, SGB_006__k141_55943_1, SGB_006__k141_57235_3, SGB_006__k141_19411_4, SGB_006__k141_21056_3, SGB_006__k141_41346_4, SGB_006__k141_564_2

Subsystem: L-methionine degradation II